azospira_genomic (mishakula-group/community_sampling): L-tryptophan degradation V (side chain pathway)
Organism: an organism or community that the file does not name
45 reactions and 19 genes.
The model file names no subsystems; reactions are grouped by the subsystem or pathway that their identifiers have in BiGG, VMH, KEGG or MetaCyc, so a group may be only a fragment of its pathway.

1. RXN-5581.c.metaexp.NADP_NADPH, EC 1.2.1.5
   0.01 agri_rxn09882_agri_c0_agri_c upper bound [fraction_reaction] + H2O0 [agri_c] + NADP0 [agri_c] + Indoleacetaldehyde0 [agri_c] <-> 0.01 agri_rxn09882_agri_c0_agri_c lower bound [fraction_reaction] + 2 H+0 [agri_c] + NADPH0 [agri_c] + Indoleacetate0 [agri_c]
   Genes: agri_NZ_CP026363_1_1307918_1309393 or agri_NZ_CP026363_1_1496084_1494684 or agri_NZ_CP026363_1_1632540_1633955 or agri_NZ_CP026363_1_1675019_1676464 or agri_NZ_CP026363_1_1739314_1740729 or agri_NZ_CP026363_1_3147597_3146161 or agri_NZ_CP026363_1_3783971_3782724 or agri_NZ_CP026363_1_4363170_4361755 or agri_NZ_CP026363_1_689563_690984 or agri_NZ_CP026363_1_814504_812999 or agri_NZ_CP026363_1_821965_823377

2. Acetaldehyde:NAD+ oxidoreductase, EC 1.2.1.3, 1.1.1.70
   H2O0 [oryzae_c] + NAD0 [oryzae_c] + Acetaldehyde0 [oryzae_c] + 0.01 oryzae_ALDD2x_oryzae_c upper bound [fraction_reaction] -> 2 H+0 [oryzae_c] + NADH0 [oryzae_c] + Acetate0 [oryzae_c]
   Genes: oryzae_NC_016616_1_104461_103052 or oryzae_NC_016616_1_1524762_1526264 or oryzae_NC_016616_1_445448_444015

3. ethanol:NAD+ oxidoreductase, EC 1.1.1.1
   NAD0 [oryzae_c] + Ethanol0 [oryzae_c] + 0.01 oryzae_ALCD2ir_oryzae_c upper bound [fraction_reaction] <-> H+0 [oryzae_c] + NADH0 [oryzae_c] + Acetaldehyde0 [oryzae_c] + 0.01 oryzae_ALCD2ir_oryzae_c lower bound [fraction_reaction]
   Genes: oryzae_NC_016616_1_2369822_2368815

4. Acetaldehyde:NADP+ oxidoreductase, EC 1.2.1.4
   H2O0 [oryzae_c] + NADP0 [oryzae_c] + Acetaldehyde0 [oryzae_c] + 0.01 oryzae_ALDD2y_oryzae_c upper bound [fraction_reaction] -> 2 H+0 [oryzae_c] + NADPH0 [oryzae_c] + Acetate0 [oryzae_c]
   Genes: oryzae_NC_016616_1_104455_103046 or oryzae_NC_016616_1_1524762_1526264 or oryzae_NC_016616_1_445478_444012

5. 3-aminopropanal:NAD+ oxidoreductase, EC 1.2.1.3, 1.1.1.70
   2 H+0 [oryzae_c] + NADH0 [oryzae_c] + beta-Alanine0 [oryzae_c] + 0.01 oryzae_ALDD22x_oryzae_c upper bound [fraction_reaction] <-> H2O0 [oryzae_c] + NAD0 [oryzae_c] + 3-Aminopropanal0 [oryzae_c] + 0.01 oryzae_ALDD22x_oryzae_c lower bound [fraction_reaction]
   Genes: oryzae_NC_016616_1_104461_103052 or oryzae_NC_016616_1_1524762_1526264 or oryzae_NC_016616_1_445448_444015

6. Phenylacetaldehyde:NAD+ oxidoreductase, EC 1.2.1.5
   H2O0 [oryzae_c] + NAD0 [oryzae_c] + alpha-Tolualdehyde0 [oryzae_c] + 0.01 oryzae_ALDD19xr_oryzae_c upper bound [fraction_reaction] <-> H+0 [oryzae_c] + NADH0 [oryzae_c] + PACT0 [oryzae_c] + 0.01 oryzae_ALDD19xr_oryzae_c lower bound [fraction_reaction]
   Genes: oryzae_NC_016616_1_104461_103052 or oryzae_NC_016616_1_1524762_1526264 or oryzae_NC_016616_1_445448_444015

7. Glycerol:NAD+ oxidoreductase, EC 1.1.1.1
   NAD0 [oryzae_c] + Glycerol0 [oryzae_c] + 0.01 oryzae_ALCD19_oryzae_c upper bound [fraction_reaction] <-> H+0 [oryzae_c] + NADH0 [oryzae_c] + D-Glyceraldehyde0 [oryzae_c] + 0.01 oryzae_ALCD19_oryzae_c lower bound [fraction_reaction]
   Genes: oryzae_NC_016616_1_2241610_2242659 or oryzae_NC_016616_1_2369822_2368815

8. retinol:NAD+ oxidoreductase, EC 1.1.1.1
   NAD0 [oryzae_c] + Retinol0 [oryzae_c] + 0.01 oryzae_RDH1_oryzae_c upper bound [fraction_reaction] <-> H+0 [oryzae_c] + NADH0 [oryzae_c] + Retinal0 [oryzae_c] + 0.01 oryzae_RDH1_oryzae_c lower bound [fraction_reaction]
   Genes: oryzae_NC_016616_1_2369822_2368815

9. Propane-1,3-diol:NAD+ 1-oxidoreductase, EC 1.1.1.1
   H+0 [oryzae_c] + NADH0 [oryzae_c] + Propanal0 [oryzae_c] + 0.01 oryzae_ALCD3_oryzae_c upper bound [fraction_reaction] <-> NAD0 [oryzae_c] + Optal0 [oryzae_c] + 0.01 oryzae_ALCD3_oryzae_c lower bound [fraction_reaction]
   Genes: oryzae_NC_016616_1_2369822_2368815

10. Phenylethylalcohol:NAD+ oxidoreductase, EC 1.1.1.1
   NAD0 [oryzae_c] + 2-phenylethanol0 [oryzae_c] + 0.01 oryzae_ALCD25xi_oryzae_c upper bound [fraction_reaction] <-> H+0 [oryzae_c] + NADH0 [oryzae_c] + alpha-Tolualdehyde0 [oryzae_c] + 0.01 oryzae_ALCD25xi_oryzae_c lower bound [fraction_reaction]
   Genes: oryzae_NC_016616_1_2369822_2368815

11. Aldehyde:NADP+ oxidoreductase, EC 1.2.1.5
   H2O0 [oryzae_c] + NADP0 [oryzae_c] + alpha-Tolualdehyde0 [oryzae_c] + 0.01 oryzae_ALDD19x_P_oryzae_c upper bound [fraction_reaction] <-> H+0 [oryzae_c] + NADPH0 [oryzae_c] + PACT0 [oryzae_c] + 0.01 oryzae_ALDD19x_P_oryzae_c lower bound [fraction_reaction]
   Genes: oryzae_NC_016616_1_104455_103046 or oryzae_NC_016616_1_1524762_1526264 or oryzae_NC_016616_1_445478_444012

12. 4-Hydroxyphenylacetaldehyde:NAD+ oxidoreductase, EC 1.2.1.29
   H2O0 [oryzae_c] + NAD0 [oryzae_c] + 4-Hydroxyphenylacetaldehyde0 [oryzae_c] + 0.01 oryzae__4HALDD_oryzae_c upper bound [fraction_reaction] <-> 2 H+0 [oryzae_c] + NADH0 [oryzae_c] + 4-Hydroxyphenylacetate0 [oryzae_c] + 0.01 oryzae__4HALDD_oryzae_c lower bound [fraction_reaction]
   Genes: oryzae_NC_016616_1_104491_103046 or oryzae_NC_016616_1_1524762_1526264 or oryzae_NC_016616_1_445478_444012

13. 4-Hydroxyphenylacetaldehyde:NADP+ oxidoreductase, EC 1.2.1.5
   H2O0 [oryzae_c] + NADP0 [oryzae_c] + 4-Hydroxyphenylacetaldehyde0 [oryzae_c] + 0.01 oryzae__4HOXPACDOX_NADP_oryzae_c upper bound [fraction_reaction] <-> 2 H+0 [oryzae_c] + NADPH0 [oryzae_c] + 4-Hydroxyphenylacetate0 [oryzae_c] + 0.01 oryzae__4HOXPACDOX_NADP_oryzae_c lower bound [fraction_reaction]
   Genes: oryzae_NC_016616_1_104455_103046 or oryzae_NC_016616_1_1524762_1526264 or oryzae_NC_016616_1_445478_444012

14. 3,4-Dihydroxyphenylacetaldehyde:NAD+ oxidoreductase, EC 1.2.1.29
   H2O0 [oryzae_c] + NAD0 [oryzae_c] + Protocatechuatealdehyde0 [oryzae_c] + 0.01 oryzae__34DHALDD_oryzae_c upper bound [fraction_reaction] <-> 2 H+0 [oryzae_c] + NADH0 [oryzae_c] + Homoprotocatechuate0 [oryzae_c] + 0.01 oryzae__34DHALDD_oryzae_c lower bound [fraction_reaction]
   Genes: oryzae_NC_016616_1_104461_103052 or oryzae_NC_016616_1_1524762_1526264 or oryzae_NC_016616_1_445448_444015

15. 3,4-Dihydroxyphenylacetaldehyde:NADP+ oxidoreductase, EC 1.2.1.5
   H2O0 [oryzae_c] + NADP0 [oryzae_c] + Protocatechuatealdehyde0 [oryzae_c] + 0.01 oryzae__34DHPLACOX_NADP_oryzae_c upper bound [fraction_reaction] <-> 2 H+0 [oryzae_c] + NADPH0 [oryzae_c] + Homoprotocatechuate0 [oryzae_c] + 0.01 oryzae__34DHPLACOX_NADP_oryzae_c lower bound [fraction_reaction]
   Genes: oryzae_NC_016616_1_104455_103046 or oryzae_NC_016616_1_1524762_1526264 or oryzae_NC_016616_1_445478_444012

16. 4-Hydroxyphenylethanol:NAD+ oxidoreductase, EC 1.1.1.1
   NAD0 [oryzae_c] + Tyrosol0 [oryzae_c] + 0.01 oryzae_rxn02996_oryzae_c0_oryzae_c upper bound [fraction_reaction] <-> H+0 [oryzae_c] + NADH0 [oryzae_c] + 4-Hydroxyphenylacetaldehyde0 [oryzae_c] + 0.01 oryzae_rxn02996_oryzae_c0_oryzae_c lower bound [fraction_reaction]
   Genes: oryzae_NC_016616_1_2369822_2368815

17. R04805, EC 1.1.1.1
   NAD0 [oryzae_c] + 5beta-Cholestane-3alpha,7alpha,26-triol0 [oryzae_c] + 0.01 oryzae_rxn03282_oryzae_c0_oryzae_c upper bound [fraction_reaction] <-> H+0 [oryzae_c] + NADH0 [oryzae_c] + 3alpha,7alpha-Dihydroxy-5betaholestan-26-al0 [oryzae_c] + 0.01 oryzae_rxn03282_oryzae_c0_oryzae_c lower bound [fraction_reaction]
   Genes: oryzae_NC_016616_1_2369822_2368815

18. 3,4-dihydroxyphenylethyleneglycol:NAD+ oxidoreductase, EC 1.1.1.1
   NAD0 [oryzae_c] + 3,4-Dihydroxyphenylethyleneglycol0 [oryzae_c] + 0.01 oryzae__34DHOXPEGOX_oryzae_c upper bound [fraction_reaction] <-> H+0 [oryzae_c] + NADH0 [oryzae_c] + 3,4-Dihydroxymandelaldehyde0 [oryzae_c] + 0.01 oryzae__34DHOXPEGOX_oryzae_c lower bound [fraction_reaction]
   Genes: oryzae_NC_016616_1_2369822_2368815

19. 3,4-Dihydroxymandelaldehyde:NAD+ oxidoreductase, EC 1.2.1.3, 1.1.1.70
   H2O0 [oryzae_c] + NAD0 [oryzae_c] + 3,4-Dihydroxymandelaldehyde0 [oryzae_c] + 0.01 oryzae_rxn03335_oryzae_c0_oryzae_c upper bound [fraction_reaction] <-> 2 H+0 [oryzae_c] + NADH0 [oryzae_c] + Dihydroxymandelic acid0 [oryzae_c] + 0.01 oryzae_rxn03335_oryzae_c0_oryzae_c lower bound [fraction_reaction]
   Genes: oryzae_NC_016616_1_104461_103052 or oryzae_NC_016616_1_1524762_1526264 or oryzae_NC_016616_1_445448_444015

20. 3,4-Dihydroxymandelaldehyde:NADP+ oxidoreductase, EC 1.2.1.5
   H2O0 [oryzae_c] + NADP0 [oryzae_c] + 3,4-Dihydroxymandelaldehyde0 [oryzae_c] + 0.01 oryzae_rxn03336_oryzae_c0_oryzae_c upper bound [fraction_reaction] <-> 2 H+0 [oryzae_c] + NADPH0 [oryzae_c] + Dihydroxymandelic acid0 [oryzae_c] + 0.01 oryzae_rxn03336_oryzae_c0_oryzae_c lower bound [fraction_reaction]
   Genes: oryzae_NC_016616_1_104455_103046 or oryzae_NC_016616_1_1524762_1526264 or oryzae_NC_016616_1_445478_444012

21. 3-Methoxy-4-hydroxyphenylacetaldehyde:NAD+ oxidoreductase, EC 1.2.1.5
   H2O0 [oryzae_c] + NAD0 [oryzae_c] + 3-Methoxy-4-hydroxyphenylacetaldehyde0 [oryzae_c] + 0.01 oryzae_rxn03340_oryzae_c0_oryzae_c upper bound [fraction_reaction] <-> 2 H+0 [oryzae_c] + NADH0 [oryzae_c] + Homovanillate0 [oryzae_c] + 0.01 oryzae_rxn03340_oryzae_c0_oryzae_c lower bound [fraction_reaction]
   Genes: oryzae_NC_016616_1_104455_103046 or oryzae_NC_016616_1_1524762_1526264 or oryzae_NC_016616_1_445478_444012

22. 3-Methoxy-4-hydroxyphenylacetaldehyde:NADP+ oxidoreductase, EC 1.2.1.5
   H2O0 [oryzae_c] + NADP0 [oryzae_c] + 3-Methoxy-4-hydroxyphenylacetaldehyde0 [oryzae_c] + 0.01 oryzae_rxn03341_oryzae_c0_oryzae_c upper bound [fraction_reaction] <-> 2 H+0 [oryzae_c] + NADPH0 [oryzae_c] + Homovanillate0 [oryzae_c] + 0.01 oryzae_rxn03341_oryzae_c0_oryzae_c lower bound [fraction_reaction]
   Genes: oryzae_NC_016616_1_104455_103046 or oryzae_NC_016616_1_1524762_1526264 or oryzae_NC_016616_1_445478_444012

23. 3-Methoxy-4-hydroxyphenylglycolaldehyde:NAD+ oxidoreductase, EC 1.2.1.3, 1.1.1.70
   H2O0 [oryzae_c] + NAD0 [oryzae_c] + 3-Methoxy-4-hydroxyphenylglycolaldehyde0 [oryzae_c] + 0.01 oryzae_rxn03343_oryzae_c0_oryzae_c upper bound [fraction_reaction] <-> 2 H+0 [oryzae_c] + NADH0 [oryzae_c] + Vanillylmandelic acid0 [oryzae_c] + 0.01 oryzae_rxn03343_oryzae_c0_oryzae_c lower bound [fraction_reaction]
   Genes: oryzae_NC_016616_1_104461_103052 or oryzae_NC_016616_1_1524762_1526264 or oryzae_NC_016616_1_445448_444015

24. 3-Methoxy-4-hydroxyphenylglycolaldehyde:NADP+ oxidoreductase, EC 1.2.1.5
   H2O0 [oryzae_c] + NADP0 [oryzae_c] + 3-Methoxy-4-hydroxyphenylglycolaldehyde0 [oryzae_c] + 0.01 oryzae_rxn03344_oryzae_c0_oryzae_c upper bound [fraction_reaction] <-> 2 H+0 [oryzae_c] + NADPH0 [oryzae_c] + Vanillylmandelic acid0 [oryzae_c] + 0.01 oryzae_rxn03344_oryzae_c0_oryzae_c lower bound [fraction_reaction]
   Genes: oryzae_NC_016616_1_104455_103046 or oryzae_NC_016616_1_1524762_1526264 or oryzae_NC_016616_1_445478_444012

25. 3-Methylimidazole acetaldehyde:NAD+ oxidoreductase, EC 1.2.1.5
   H2O0 [oryzae_c] + NAD0 [oryzae_c] + Methylimidazoleacetaldehyde0 [oryzae_c] + 0.01 oryzae_rxn03400_oryzae_c0_oryzae_c upper bound [fraction_reaction] <-> 2 H+0 [oryzae_c] + NADH0 [oryzae_c] + Methylimidazoleacetate0 [oryzae_c] + 0.01 oryzae_rxn03400_oryzae_c0_oryzae_c lower bound [fraction_reaction]
   Genes: oryzae_NC_016616_1_104455_103046 or oryzae_NC_016616_1_1524762_1526264 or oryzae_NC_016616_1_445478_444012

26. 3-Methylbutanol:NAD(P) oxidoreductase, EC 1.1.1.1
   NAD0 [oryzae_c] + Isoamyl alcohol0 [oryzae_c] + 0.01 oryzae_rxn03955_oryzae_c0_oryzae_c upper bound [fraction_reaction] <-> H+0 [oryzae_c] + NADH0 [oryzae_c] + 3-Methylbutanal0 [oryzae_c] + 0.01 oryzae_rxn03955_oryzae_c0_oryzae_c lower bound [fraction_reaction]
   Genes: oryzae_NC_016616_1_2369822_2368815

27. 1-hydroxymethylnaphthalene:NAD+ oxidoreductase, EC 1.1.1.1
   NAD0 [oryzae_c] + 1-Naphthalenemethanol0 [oryzae_c] + 0.01 oryzae_rxn04726_oryzae_c0_oryzae_c upper bound [fraction_reaction] <-> H+0 [oryzae_c] + NADH0 [oryzae_c] + 1-Naphthaldehyde0 [oryzae_c] + 0.01 oryzae_rxn04726_oryzae_c0_oryzae_c lower bound [fraction_reaction]
   Genes: oryzae_NC_016616_1_2369822_2368815

28. (2-naphthyl)methanol:NAD+ oxidoreductase, EC 1.1.1.1
   NAD0 [oryzae_c] + (2-Naphthyl)methanol0 [oryzae_c] + 0.01 oryzae_rxn04736_oryzae_c0_oryzae_c upper bound [fraction_reaction] <-> H+0 [oryzae_c] + NADH0 [oryzae_c] + 2-Naphthaldehyde0 [oryzae_c] + 0.01 oryzae_rxn04736_oryzae_c0_oryzae_c lower bound [fraction_reaction]
   Genes: oryzae_NC_016616_1_2369822_2368815

29. RXN-5581.c.metaexp.NADP_NADPH, EC 1.2.1.5
   H2O0 [oryzae_c] + NADP0 [oryzae_c] + Indoleacetaldehyde0 [oryzae_c] + 0.01 oryzae_rxn09882_oryzae_c0_oryzae_c upper bound [fraction_reaction] <-> 2 H+0 [oryzae_c] + NADPH0 [oryzae_c] + Indoleacetate0 [oryzae_c] + 0.01 oryzae_rxn09882_oryzae_c0_oryzae_c lower bound [fraction_reaction]
   Genes: oryzae_NC_016616_1_104455_103046 or oryzae_NC_016616_1_1524762_1526264 or oryzae_NC_016616_1_445478_444012

30. aldehyde dehydrogenase [NAD(P)+], EC 1.2.1.5
   H2O0 [oryzae_c] + NAD0 [oryzae_c] + Decanal0 [oryzae_c] + 0.01 oryzae_ALDD10_oryzae_c upper bound [fraction_reaction] <-> 2 H+0 [oryzae_c] + NADH0 [oryzae_c] + Decanoate0 [oryzae_c] + 0.01 oryzae_ALDD10_oryzae_c lower bound [fraction_reaction]
   Genes: oryzae_NC_016616_1_104455_103046 or oryzae_NC_016616_1_1524762_1526264 or oryzae_NC_016616_1_445478_444012

31. aldehyde dehydrogenase [NAD(P)+], EC 1.2.1.5
   H2O0 [oryzae_c] + NAD0 [oryzae_c] + Dodecanal0 [oryzae_c] + 0.01 oryzae_rxn09958_oryzae_c0_oryzae_c upper bound [fraction_reaction] <-> 2 H+0 [oryzae_c] + NADH0 [oryzae_c] + ddca0 [oryzae_c] + 0.01 oryzae_rxn09958_oryzae_c0_oryzae_c lower bound [fraction_reaction]
   Genes: oryzae_NC_016616_1_104455_103046 or oryzae_NC_016616_1_1524762_1526264 or oryzae_NC_016616_1_445478_444012

32. aldehyde dehydrogenase [NAD(P)+], EC 1.2.1.5
   H2O0 [oryzae_c] + NAD0 [oryzae_c] + tetradecanal0 [oryzae_c] + 0.01 oryzae_rxn09960_oryzae_c0_oryzae_c upper bound [fraction_reaction] <-> 2 H+0 [oryzae_c] + NADH0 [oryzae_c] + Myristic acid0 [oryzae_c] + 0.01 oryzae_rxn09960_oryzae_c0_oryzae_c lower bound [fraction_reaction]
   Genes: oryzae_NC_016616_1_104455_103046 or oryzae_NC_016616_1_1524762_1526264 or oryzae_NC_016616_1_445478_444012

33. aldehyde dehydrogenase [NAD(P)+], EC 1.2.1.5
   H2O0 [oryzae_c] + NAD0 [oryzae_c] + pentanal0 [oryzae_c] + 0.01 oryzae_rxn09972_oryzae_c0_oryzae_c upper bound [fraction_reaction] <-> 2 H+0 [oryzae_c] + NADH0 [oryzae_c] + Valerate0 [oryzae_c] + 0.01 oryzae_rxn09972_oryzae_c0_oryzae_c lower bound [fraction_reaction]
   Genes: oryzae_NC_016616_1_104455_103046 or oryzae_NC_016616_1_1524762_1526264 or oryzae_NC_016616_1_445478_444012

34. aldehyde dehydrogenase [NAD(P)+], EC 1.2.1.5
   H2O0 [oryzae_c] + NAD0 [oryzae_c] + hexanal0 [oryzae_c] + 0.01 oryzae_rxn09973_oryzae_c0_oryzae_c upper bound [fraction_reaction] <-> 2 H+0 [oryzae_c] + NADH0 [oryzae_c] + Hexanoate0 [oryzae_c] + 0.01 oryzae_rxn09973_oryzae_c0_oryzae_c lower bound [fraction_reaction]
   Genes: oryzae_NC_016616_1_104455_103046 or oryzae_NC_016616_1_1524762_1526264 or oryzae_NC_016616_1_445478_444012

35. aldehyde dehydrogenase [NAD(P)+], EC 1.2.1.5
   H2O0 [oryzae_c] + NAD0 [oryzae_c] + Heptanal0 [oryzae_c] + 0.01 oryzae_rxn09974_oryzae_c0_oryzae_c upper bound [fraction_reaction] <-> 2 H+0 [oryzae_c] + NADH0 [oryzae_c] + HPA0 [oryzae_c] + 0.01 oryzae_rxn09974_oryzae_c0_oryzae_c lower bound [fraction_reaction]
   Genes: oryzae_NC_016616_1_104455_103046 or oryzae_NC_016616_1_1524762_1526264 or oryzae_NC_016616_1_445478_444012

36. aldehyde dehydrogenase [NAD(P)+], EC 1.2.1.5
   H2O0 [oryzae_c] + NAD0 [oryzae_c] + nonanal0 [oryzae_c] + 0.01 oryzae_rxn09977_oryzae_c0_oryzae_c upper bound [fraction_reaction] <-> 2 H+0 [oryzae_c] + NADH0 [oryzae_c] + Nonanoate0 [oryzae_c] + 0.01 oryzae_rxn09977_oryzae_c0_oryzae_c lower bound [fraction_reaction]
   Genes: oryzae_NC_016616_1_104455_103046 or oryzae_NC_016616_1_1524762_1526264 or oryzae_NC_016616_1_445478_444012

37. alcophosphamide:NAD+ oxidoreductase, EC 1.1.1.1
   H+0 [oryzae_c] + NADH0 [oryzae_c] + Aldophosphamide0 [oryzae_c] + 0.01 oryzae_rxn11809_oryzae_c0_oryzae_c upper bound [fraction_reaction] <-> NAD0 [oryzae_c] + Alcophosphamide0 [oryzae_c] + 0.01 oryzae_rxn11809_oryzae_c0_oryzae_c lower bound [fraction_reaction]
   Genes: oryzae_NC_016616_1_2369822_2368815

38. aldehyde dehydrogenase [NAD(P)+], EC 1.2.1.5
   H2O0 [oryzae_c] + NAD0 [oryzae_c] + Butanal0 [oryzae_c] + 0.01 oryzae_rxn08111_oryzae_c0_oryzae_c upper bound [fraction_reaction] -> 2 H+0 [oryzae_c] + NADH0 [oryzae_c] + Butyrate0 [oryzae_c]
   Genes: oryzae_NC_016616_1_104455_103046 or oryzae_NC_016616_1_1524762_1526264 or oryzae_NC_016616_1_445478_444012

39. carboxyphosphamide:NAD+ oxidoreductase, EC 1.2.1.5
   H2O0 [oryzae_c] + NAD0 [oryzae_c] + Aldophosphamide0 [oryzae_c] + 0.01 oryzae_rxn11810_oryzae_c0_oryzae_c upper bound [fraction_reaction] <-> 2 H+0 [oryzae_c] + NADH0 [oryzae_c] + Carboxyphosphamide0 [oryzae_c] + 0.01 oryzae_rxn11810_oryzae_c0_oryzae_c lower bound [fraction_reaction]
   Genes: oryzae_NC_016616_1_104455_103046 or oryzae_NC_016616_1_1524762_1526264 or oryzae_NC_016616_1_445478_444012

40. carboxyphosphamide:NADP+ oxidoreductase, EC 1.2.1.5
   H2O0 [oryzae_c] + NADP0 [oryzae_c] + Aldophosphamide0 [oryzae_c] + 0.01 oryzae_rxn11811_oryzae_c0_oryzae_c upper bound [fraction_reaction] <-> 2 H+0 [oryzae_c] + NADPH0 [oryzae_c] + Carboxyphosphamide0 [oryzae_c] + 0.01 oryzae_rxn11811_oryzae_c0_oryzae_c lower bound [fraction_reaction]
   Genes: oryzae_NC_016616_1_104455_103046 or oryzae_NC_016616_1_1524762_1526264 or oryzae_NC_016616_1_445478_444012

41. 2-phenyl-1,3-propanediol monocarbamate:NAD+ oxidoreductase, EC 1.1.1.1
   NAD0 [oryzae_c] + 2-Phenyl-1,3-propanediol monocarbamate0 [oryzae_c] + 0.01 oryzae_rxn11834_oryzae_c0_oryzae_c upper bound [fraction_reaction] <-> H+0 [oryzae_c] + NADH0 [oryzae_c] + 3-Carbamoyl-2-phenylpropionaldehyde0 [oryzae_c] + 0.01 oryzae_rxn11834_oryzae_c0_oryzae_c lower bound [fraction_reaction]
   Genes: oryzae_NC_016616_1_2369822_2368815

42. 3-carbamoyl-2-phenylpropionaldehyde:NAD+ oxidoreductase, EC 1.2.1.5
   H2O0 [oryzae_c] + NAD0 [oryzae_c] + 3-Carbamoyl-2-phenylpropionaldehyde0 [oryzae_c] + 0.01 oryzae_rxn11835_oryzae_c0_oryzae_c upper bound [fraction_reaction] <-> 2 H+0 [oryzae_c] + NADH0 [oryzae_c] + 3-Carbamoyl-2-phenylpropionic acid0 [oryzae_c] + 0.01 oryzae_rxn11835_oryzae_c0_oryzae_c lower bound [fraction_reaction]
   Genes: oryzae_NC_016616_1_104455_103046 or oryzae_NC_016616_1_1524762_1526264 or oryzae_NC_016616_1_445478_444012

43. 4-hydroxy-5-phenyltetrahydro-1,3-oxazin-2-one:NAD+ oxidoreductase, EC 1.1.1.1
   NAD0 [oryzae_c] + 4-Hydroxy-5-phenyltetrahydro-1,3-oxazin-2-one0 [oryzae_c] + 0.01 oryzae_rxn11838_oryzae_c0_oryzae_c upper bound [fraction_reaction] <-> H+0 [oryzae_c] + NADH0 [oryzae_c] + 5-Phenyl-1,3-oxazinane-2,4-dione0 [oryzae_c] + 0.01 oryzae_rxn11838_oryzae_c0_oryzae_c lower bound [fraction_reaction]
   Genes: oryzae_NC_016616_1_2369822_2368815

44. trans-3-Chloro-2-propene-1-ol:NAD+ oxidoreductase, EC 1.1.1.1
   NAD0 [oryzae_c] + trans-3-Chloro-2-propene-1-ol0 [oryzae_c] + 0.01 oryzae_rxn14054_oryzae_c0_oryzae_c upper bound [fraction_reaction] <-> H+0 [oryzae_c] + NADH0 [oryzae_c] + 3-Chloroallyl aldehyde0 [oryzae_c] + 0.01 oryzae_rxn14054_oryzae_c0_oryzae_c lower bound [fraction_reaction]
   Genes: oryzae_NC_016616_1_2369822_2368815

45. cis-3-chloro-2-propene-1-ol:NAD+ oxidoreductase, EC 1.1.1.1
   NAD0 [oryzae_c] + cis-3-Chloro-2-propene-1-ol0 [oryzae_c] + 0.01 oryzae_rxn14089_oryzae_c0_oryzae_c upper bound [fraction_reaction] <-> H+0 [oryzae_c] + NADH0 [oryzae_c] + cis-3-Chloroallyl aldehyde0 [oryzae_c] + 0.01 oryzae_rxn14089_oryzae_c0_oryzae_c lower bound [fraction_reaction]
   Genes: oryzae_NC_016616_1_2369822_2368815

Genes: oryzae_NC_016616_1_104461_103052, oryzae_NC_016616_1_1524762_1526264, oryzae_NC_016616_1_445448_444015, oryzae_NC_016616_1_104455_103046, oryzae_NC_016616_1_445478_444012, oryzae_NC_016616_1_2369822_2368815, oryzae_NC_016616_1_2241610_2242659, oryzae_NC_016616_1_104491_103046, agri_NZ_CP026363_1_1307918_1309393, agri_NZ_CP026363_1_1496084_1494684, agri_NZ_CP026363_1_1632540_1633955, agri_NZ_CP026363_1_1675019_1676464, agri_NZ_CP026363_1_1739314_1740729, agri_NZ_CP026363_1_3147597_3146161, agri_NZ_CP026363_1_3783971_3782724, agri_NZ_CP026363_1_4363170_4361755, agri_NZ_CP026363_1_689563_690984, agri_NZ_CP026363_1_814504_812999, agri_NZ_CP026363_1_821965_823377